Cardiolipin Biosynthesis CL(16:0/16:0/18:4(6Z,9Z,12Z,15Z)/22:5(7Z,10Z,13Z,16Z,19Z)) (SMP0223375)

Organism: Homo sapiens
Category: Metabolite Pathway / Metabolic

Description:
Cardiolipin (CL) is an important component of the inner mitochondrial membrane where it constitutes about 20% of the total lipid composition. It is essential for the optimal function of numerous enzymes that are involved in mitochondrial energy metabolism (Wikipedia). Cardiolipin biosynthesis occurs mainly in the mitochondria, but there also exists an alternative synthesis route for CDP-diacylglycerol that takes place in the endoplasmic reticulum. This second route may supplement this pathway. All membrane-localized enzymes are coloured dark green in the image. First, dihydroxyacetone phosphate (or glycerone phosphate) from glycolysis is used by the cytosolic enzyme glycerol-3-phosphate dehydrogenase [NAD(+)] to synthesize sn-glycerol 3-phosphate. Second, the mitochondrial outer membrane enzyme glycerol-3-phosphate acyltransferase esterifies an acyl-group to the sn-1 position of sn-glycerol 3-phosphate to form 1-acyl-sn-glycerol 3-phosphate (lysophosphatidic acid or LPA). Third, the enzyme 1-acyl-sn-glycerol-3-phosphate acyltransferase converts LPA into phosphatidic acid (PA or 1,2-diacyl-sn-glycerol 3-phosphate) by esterifying an acyl-group to the sn-2 position of the glycerol backbone. PA is then transferred to the inner mitochondrial membrane to continue cardiolipin synthesis. Fourth, magnesium-dependent phosphatidate cytidylyltransferase catalyzes the conversion of PA into CDP-diacylglycerol. Fifth, CDP-diacylglycerol--glycerol-3-phosphate 3-phosphatidyltransferase synthesizes phosphatidylglycerophosphate (PGP). Sixth, phosphatidylglycerophosphatase and protein-tyrosine phosphatase dephosphorylates PGP to form phosphatidylglycerol (PG). Last, cardiolipin synthase catalyzes the synthesis of cardiolipin by transferring a phosphatidyl group from a second CDP-diacylglycerol to PG. It requires a divalent metal cation cofactor.

Reactions among these elements:
1. Dihydroxyacetone phosphate + NADH => Glycerol 3-phosphate + NAD; catalysed by Glycerol-3-phosphate dehydrogenase [NAD(+)], cytoplasmic (GPD1)

Proteins:
Glycerol-3-phosphate dehydrogenase [NAD(+)], cytoplasmic (GPD1, P21695); 1-Acyl-sn-glycerol-3-phosphate acyltransferase epsilon (AGPAT5, Q9NUQ2); Phosphatidate cytidylyltransferase 2 (CDS2, O95674); CDP-diacylglycerol--glycerol-3-phosphate 3-phosphatidyltransferase, mitochondrial (PGS1, Q32NB8); Phosphatidylglycerophosphatase and protein-tyrosine phosphatase 1 (PTPMT1, Q8WUK0); Cardiolipin synthase (CRLS1, Q9UJA2); Glycerol-3-phosphate acyltransferase

Genes in the diagram:
GPAM

Metabolites:
CDP-DG(14:0/14:0); CDP-DG(16:0/14:0); Coenzyme A; Cytidine monophosphate; Cytidine triphosphate; Dihydroxyacetone phosphate; Glycerol 3-phosphate; Hydrogen Ion; LysoPA(16:0/0:0); NAD; NADH; Oleoyl-CoA; PA(16:0/14:0); PG(16:0/16:0); PGP(16:0/14:0); Phosphate; Pyrophosphate; Tetradecanoyl-CoA ; Water

References:
PMID 16678169, PMID 21173190, PMID 22409430, PMID 18238778, PMID 16460752, PMID 24549054, PMID 7772607, PMID 14702039, PMID 17974005